Fig3A_workspace (cristalzucsd/Achromobacter_xylosoxidans): Alternate Carbon and Nitrogen source, D Amino acids Metabolism
Organism: Achromobacter
9 reactions and 3 genes.
The model file names no subsystems; reactions are grouped by the subsystem or pathway that their identifiers have in BiGG, VMH, KEGG or MetaCyc, so a group may be only a fragment of its pathway.

1. D Amino acid dehydrogenase  tyr D
   Flavin adenine dinucleotide oxidized + H2O + 2 H+ + D Tyrosine → 3-(4-Hydroxyphenyl)pyruvate + Flavin adenine dinucleotide reduced + Ammonium  (cytosol)
   Genes: G_fig_222_273_peg_3020 or G_fig_222_273_peg_3309

2. D Amino acid dehydrogenase  val D
   Flavin adenine dinucleotide oxidized + H2O + 2 H+ + D Valine → 3-Methyl-2-oxobutanoate + Flavin adenine dinucleotide reduced + Ammonium  (cytosol)
   Genes: G_fig_222_273_peg_3020 or G_fig_222_273_peg_3309

3. D Amino acid dehydrogenase  arg D
   D-Arginine + Flavin adenine dinucleotide oxidized + H2O → 2-Oxoarginine + Flavin adenine dinucleotide reduced + Ammonium  (cytosol)
   Genes: G_fig_222_273_peg_3020 or G_fig_222_273_peg_3309

4. D Amino acid dehydrogenase  leu D
   Flavin adenine dinucleotide oxidized + H2O + 2 H+ + D Leucine → 4-Methyl-2-oxopentanoate + Flavin adenine dinucleotide reduced + Ammonium  (cytosol)
   Genes: G_fig_222_273_peg_3020 or G_fig_222_273_peg_3309

5. D Amino acid dehydrogenase  D met
   Flavin adenine dinucleotide oxidized + H2O + D-Methionine → 2-keto-4-methylthiobutyrate + Flavin adenine dinucleotide reduced + Ammonium  (cytosol)
   Genes: G_fig_222_273_peg_3020 or G_fig_222_273_peg_3309

6. D Amino acid dehydrogenase  orn D
   Flavin adenine dinucleotide oxidized + H2O + D-Ornithine → 5-Amino-2-oxopentanoate + Flavin adenine dinucleotide reduced + Ammonium  (cytosol)
   Genes: G_fig_222_273_peg_3020 or G_fig_222_273_peg_3309

7. D Amino acid dehydrogenase  pro D
   Flavin adenine dinucleotide oxidized + D-Proline → 1-Pyrroline-2-carboxylate + Flavin adenine dinucleotide reduced  (cytosol)
   Genes: G_fig_222_273_peg_3020 or G_fig_222_273_peg_3309

8. Delta1 piperideine 2 carboxylate reductase
   1-Pyrroline-2-carboxylate + 2 H+ + Nicotinamide adenine dinucleotide phosphate - reduced → Nicotinamide adenine dinucleotide phosphate + L-Proline  (cytosol)
   Genes: G_fig_222_273_peg_503

9. D Amino acid dehydrogenase  ser D
   Flavin adenine dinucleotide oxidized + H2O + D-Serine → Flavin adenine dinucleotide reduced + Hydroxypyruvate + Ammonium  (cytosol)
   Genes: G_fig_222_273_peg_3309

Genes: G_fig_222_273_peg_503, G_fig_222_273_peg_3020, G_fig_222_273_peg_3309